Galactose metabolism in Klebsiella pneumoniae subsp pneumoniae ST258 K26BO
Subsystem of AGORA2 Klebsiella pneumoniae subsp pneumoniae ST258 K26BO, a genome-scale metabolic model of Klebsiella pneumoniae subsp pneumoniae ST258 K26BO, version 2.01. It holds 14 reactions and 21 genes.
Reactions are grouped by the subsystem they have in other AGORA2 strains.

- 2-Dehydro-3-deoxy-D-galactonate + ATP => 2-Dehydro-3-deoxy-D-galactonate 6-phosphate + ADP + proton in the cytoplasm. 2-dehydro-3-deoxygalactonokinase (EC 2.7.1.58), encoded by BN426_RS00315. MetaNetX MNXR33792.
- 2-Dehydro-3-deoxy-D-galactonate 6-phosphate <=> Glyceraldehyde 3-phosphate + Pyruvate in the cytoplasm. 2-dehydro-3-deoxy-6-phosphogalactonate aldolase (EC 4.1.2.21), encoded by BN426_RS00310 or BN426_RS12770. MetaNetX MNXR55208.
- D-Tagatose 1,6-biphosphate <=> Dihydroxyacetone phosphate + Glyceraldehyde 3-phosphate in the cytoplasm. Tagatose-bisphosphate aldolase (EC 4.1.2.40), encoded by BN426_RS06350. MetaNetX MNXR51075.
- 6-Phospho-D-galactose <=> D-Tagatose 6-phosphate in the cytoplasm. galactose-6-phosphate isomerase (EC 5.3.1.26), encoded by WP_002888357.1 or BN426_RS06040. MetaNetX MNXR55526.
- Galactitol 1-phosphate + Nicotinamide adenine dinucleotide <=> proton + Nicotinamide adenine dinucleotide - reduced + D-Tagatose 6-phosphate in the cytoplasm. Galactitol-1-phosphate dehydrogenase (EC 1.1.1.251), encoded by WP_002918123.1 or BN426_RS09640 or BN426_RS09640 or WP_002918123.1. MetaNetX MNXR2713.
- Galactitol 1-phosphate + Nicotinamide adenine dinucleotide <=> L-Tagatose 6-phosphate + Nicotinamide adenine dinucleotide - reduced in the cytoplasm. galactitol-1-phosphate:NAD+ oxidoreductase, encoded by BN426_RS09640 or WP_002918123.1.
- 3-Ketolactose + Water <=> 3-Keto-beta-D-galactose + beta D-glucose in the cytoplasm. 3-Ketolactose galactohydrolase, encoded by BN426_RS22500 or WP_002892001.1 or BN426_RS09135.
- Water + Lactose => D-Galactose + D-glucose in the cytoplasm. b-galactosidase (EC 3.2.1.23), encoded by BN426_RS22500 or WP_002892001.1 or BN426_RS09135 or BN426_RS22500 or WP_002892001.1 or BN426_RS09135. MetaNetX MNXR93705.
- ATP + D-Galactose => ADP + D-galactopyranose 1-phosphate + proton in the cytoplasm. Galactokinase (EC 2.7.1.6), encoded by BN426_RS03480 or WP_002895144.1. MetaNetX MNXR32659.
- D-galactopyranose 1-phosphate + proton + UTP <=> Diphosphate + UDP-D-galactose(2-) in the cytoplasm. Galactose-1-Phosphate Uridylyltransferase (EC 2.7.7.10, 2.7.7.64), encoded by WP_002895147.1 or BN426_RS03475. Rhea 14212; KEGG R00502; MetaNetX MNXR100014.
- UDPglucose <=> UDP-D-galactose(2-) in the cytoplasm. UDPglucose 4-Epimerase (EC 5.1.3.2), encoded by WP_002895150.1 or BN426_RS03470. KEGG R00291; MetaNetX MNXR105057.
- D-galactopyranose 1-phosphate + UDPglucose <=> D-Glucose 1-phosphate + UDP-D-galactose(2-) in the cytoplasm. UDPglucose-Hexose-1-Phosphate Uridylyltransferase (EC 2.7.7.12), no gene assigned. KEGG R00955; MetaNetX MNXR105090.
- D-Glucose 1-phosphate + proton + UTP <=> Diphosphate + UDPglucose in the cytoplasm. UTP-Glucose-1-Phosphate Uridylyltransferase (EC 2.7.7.9), encoded by WP_002910105.1 or BN426_RS01480 or BN426_RS23645. MetaNetX MNXR69105.
- 1,4-Lactone + Water <=> 4-Hydroxyacid + proton in the cytoplasm. 1,4-Lactone hydroxyacylhydrolase, encoded by WP_002889433.1.

Genes: BN426_RS00315, BN426_RS00310, BN426_RS12770, WP_002888357.1, BN426_RS06040, BN426_RS03480, WP_002895144.1, WP_002895147.1, BN426_RS03475, WP_002910105.1, BN426_RS01480, BN426_RS23645, WP_002918123.1, BN426_RS09640, BN426_RS22500, WP_002892001.1, BN426_RS09135, WP_002889433.1, BN426_RS06350, WP_002895150.1, BN426_RS03470